MGYG000320354.gff (ParkinsonLab/ChickenGIT_modeling): Fatty acid elongation
Organism: an organism or community that the file does not name
15 reactions.
The model file names no subsystems; reactions are grouped by the subsystem or pathway that their identifiers have in BiGG, VMH, KEGG or MetaCyc, so a group may be only a fragment of its pathway.

- Acetyl-CoA + Butyryl-CoA <=> CoA + 3-Oxohexanoyl-CoA in the cytosol. butanoyl-CoA:acetyl-CoA C-butanoyltransferase (EC 2.3.1.16), no gene assigned.
- NAD + (S)-Hydroxyhexanoyl-CoA <=> H+ + NADH + 3-Oxohexanoyl-CoA in the cytosol. (S)-Hydroxyhexanoyl-CoA:NAD+ oxidoreductase (EC 1.1.1.35), no gene assigned.
- Acetyl-CoA + Octanoyl-CoA <=> CoA + 3-Oxodecanoyl-CoA in the cytosol. Octanoyl-CoA:acetyl-CoA C-acyltransferase (EC 2.3.1.16), no gene assigned.
- NAD + (S)-Hydroxydecanoyl-CoA <=> H+ + NADH + 3-Oxodecanoyl-CoA in the cytosol. (S)-Hydroxydecanoyl-CoA:NAD+ oxidoreductase (EC 1.1.1.35), no gene assigned.
- (S)-3-Hydroxydodecanoyl-CoA <=> H2O + (2E)-Dodecenoyl-CoA in the cytosol. (S)-3-Hydroxydodecanoyl-CoA hydro-lyase (EC 4.2.1.17), no gene assigned.
- NAD + (S)-3-Hydroxydodecanoyl-CoA <=> H+ + NADH + 3-Oxododecanoyl-CoA in the cytosol. (S)-3-Hydroxydodecanoyl-CoA:NAD+ oxidoreductase (EC 1.1.1.35), no gene assigned.
- Acetyl-CoA + Decanoyl-CoA <=> CoA + 3-Oxododecanoyl-CoA in the cytosol. Decanoyl-CoA:acetyl-CoA C-acyltransferase (EC 2.3.1.16), no gene assigned.
- (S)-Hydroxydecanoyl-CoA <=> H2O + (2E)-Decenoyl-CoA in the cytosol. (S)-Hydroxydecanoyl-CoA hydro-lyase (EC 4.2.1.17), no gene assigned.
- NAD + (S)-Hydroxyoctanoyl-CoA <=> H+ + NADH + 3-Oxooctanoyl-CoA in the cytosol. (S)-Hydroxyoctanoyl-CoA:NAD+ oxidoreductase (EC 1.1.1.35), no gene assigned.
- Acetyl-CoA + Hexanoyl-CoA <=> CoA + 3-Oxooctanoyl-CoA in the cytosol. Hexanoyl-CoA:acetyl-CoA C-acyltransferase (EC 2.3.1.16), no gene assigned.
- (S)-Hydroxyoctanoyl-CoA <=> H2O + (2E)-Octenoyl-CoA in the cytosol. (S)-Hydroxyoctanoyl-CoA hydro-lyase (EC 4.2.1.17), no gene assigned.
- (S)-Hydroxyhexanoyl-CoA <=> H2O + (2E)-Hexenoyl-CoA in the cytosol. (S)-Hydroxyhexanoyl-CoA hydro-lyase (EC 4.2.1.17), no gene assigned.
- Acetyl-CoA + Lauroyl-CoA <=> CoA + 3-Oxotetradecanoyl-CoA in the cytosol. Lauroyl-CoA:acetyl-CoA C-acyltransferase (EC 2.3.1.16), no gene assigned.
- H+ + NADH + 3-Oxotetradecanoyl-CoA => NAD + (S)-3-Hydroxytetradecanoyl-CoA in the cytosol. (S)-3-Hydroxytetradecanoyl-CoA:NAD+ oxidoreductase (EC 1.1.1.35), no gene assigned.
- (S)-3-Hydroxytetradecanoyl-CoA <=> H2O + (2E)-Tetradecenoyl-CoA in the cytosol. (S)-3-Hydroxytetradecanoyl-CoA hydro-lyase (EC 4.2.1.17), no gene assigned.